Pathway: Biosynthesis of various antibiotics - Ralstonia solanacearum UY031
KEGG pathway rsy00998
Organism: Ralstonia solanacearum UY031 (Prokaryotes > Bacteria > Betaproteobacteria > Ralstonia)
Projected from a reference pathway through KEGG orthologs, so not all of it need apply to this organism.
Only part of this genome's gene assignments is listed here.
Class: Metabolism > Biosynthesis of other secondary metabolites

## Reactions
- Anthraniloyl-CoA => 2-Methylquinolin-4-ol. Anthraniloyl-CoA + 2 Malonyl-CoA <=> 2-Methylquinolin-4-ol + 3 CO2 + 3 CoA (R12049, EC 2.3.1.-). Catalysed by acyl carrier protein: RSUY_14720, RSUY_28360.
- O-Phospho-L-serine => N-[(2S)-2-Amino-2-carboxyethyl]-L-glutamate. O-Phospho-L-serine + L-Glutamate <=> N-[(2S)-2-Amino-2-carboxyethyl]-L-glutamate + Orthophosphate (R11705, EC 2.5.1.140). Catalysed by N-(2-amino-2-carboxyethyl)-L-glutamate synthase: sbnA (RSUY_34850).
- N-[(2S)-2-Amino-2-carboxyethyl]-L-glutamate => L-2,3-Diaminopropanoate. N-[(2S)-2-Amino-2-carboxyethyl]-L-glutamate + NAD+ + H2O <=> 2-Oxoglutarate + L-2,3-Diaminopropanoate + NADH + H+ (R11655, EC 1.5.1.51). Catalysed by N-[(2S)-2-amino-2-carboxyethyl]-L-glutamate dehydrogenase: rapL_2 (RSUY_34860).
